De Novo Triacylglycerol Biosynthesis TG(8:0/i-19:0/13:0) (SMP0037722, PW038625)

Organism: Homo sapiens
Category: Metabolic

Summary:
A triglyceride (TG, triacylglycerol, TAG, or triacylglyceride) is an ester derived from glycerol and three fatty acids. Triglycerides are the main constituents of body fat in humans and other animals, as well as vegetable fat. They are also present in the blood to enable the bidirectional transference of adipose fat and blood glucose from the liver, and are a major component of human skin oils. (Wikipedia) De novo biosynthesis of triglycerides is also known as the phosphatidic acid pathway, and it is mainly associated with the liver and adipose tissue. All membrane-localized enzymes are coloured dark green in the image. First, dihydroxyacetone phosphate (or glycerone phosphate) from glycolysis is used by the cytosolic enzyme glycerol-3-phosphate dehydrogenase [NAD(+)] to synthesize sn-glycerol 3-phosphate. Second, the mitochondrial outer membrane enzyme glycerol-3-phosphate acyltransferase esterifies an acyl-group to the sn-1 position of sn-glycerol 3-phosphate to form 1-acyl-sn-glycerol 3-phosphate (lysophosphatidic acid or LPA). The next three steps are localized to the endoplasmic reticulum membrane. The enzyme 1-acyl-sn-glycerol-3-phosphate acyltransferase converts LPA into phosphatidic acid (1,2-diacyl-sn-glycerol 3-phosphate) by esterifying an acyl-group to the sn-2 position of the glycerol backbone. Next, magnesium-dependent phosphatidate phosphatase catalyzes the conversion of phosphatidic acid into diacylglycerol. Last, the enzyme diacylglycerol O-acyltransferase synthesizes triacylglycerol from diacylglycerol and a fatty acyl-CoA.

Proteins:
Glycerol-3-phosphate acyltransferase 1, mitochondrial (GPAM, Q9HCL2); Glycerol-3-phosphate dehydrogenase [NAD(+)], cytoplasmic (GPD1, P21695); 1-acyl-sn-glycerol-3-phosphate acyltransferase alpha (AGPAT1, Q99943); Diacylglycerol O-acyltransferase 1 (DGAT1, O75907); Phosphatidate phosphatase LPIN1 (LPIN1, Q14693)

Metabolites:
Coenzyme A; DG(8:0/i-19:0/0:0); Dihydroxyacetone phosphate; Glycerol 3-phosphate; Hydrogen Ion; Isononadecanoyl-CoA; LPA(8:0/0:0); NAD; NADH; Octanoyl-CoA; PA(8:0/i-19:0); Phosphate; TG(8:0/i-19:0/13:0); Tridecanoyl-CoA; Water

Steps:
1. NADH + Dihydroxyacetone phosphate + Hydrogen Ion => NAD + Glycerol 3-phosphate; catalyst: Glycerol-3-phosphate dehydrogenase [NAD(+)], cytoplasmic (GPD1)
2. Octanoyl-CoA + Glycerol 3-phosphate => Coenzyme A + LPA(8:0/0:0); catalyst: Glycerol-3-phosphate acyltransferase 1, mitochondrial (GPAM)
3. LPA(8:0/0:0) + Isononadecanoyl-CoA => Coenzyme A + PA(8:0/i-19:0); catalyst: 1-acyl-sn-glycerol-3-phosphate acyltransferase alpha (AGPAT1)
4. Water + PA(8:0/i-19:0) => DG(8:0/i-19:0/0:0) + Phosphate; catalyst: Phosphatidate phosphatase LPIN1 (LPIN1)
5. DG(8:0/i-19:0/0:0) + Tridecanoyl-CoA => Coenzyme A + TG(8:0/i-19:0/13:0); catalyst: Diacylglycerol O-acyltransferase 1 (DGAT1)

Linked pathways:
Glycolysis via Dihydroxyacetone phosphate

References:
PMID 18238778, PMID 21873652, PMID 16214399, PMID 8944226, PMID 24549054, PMID 7772607, PMID 14702039, PMID 17974005